Model Exported from COBRA Toolbox (felipeg210303/GEMcompare): Carbohydrates (part 1 of 3)
Organism: Bacillus subtilis subsp. subtilis str. 168
242 reactions and 233 genes.

- Cellobiose|1-beta-D-Glucopyranosyl-4-D-glucopyranose|cellobiose|CELB, extracellular + H2O|Water|HO-|OH-|h2o, extracellular => in the unknown or cytosol or extracellular. Beta-glucosidase (EC 3.2.1.21);6-phospho-beta-glucosidase (EC 3.2.1.86)|Beta-glucosidase (EC 3.2.1.21)(BSU03410);6-phospho-beta-glucosidase (EC 3.2.1.86)|Beta-glucosidase (EC 3.2.1.21)(BSU39260), encoded by bglH [BSU39260] or bglC [BSU03410] or gmuD [BSU05840].
- (2S,3R)-3-Hydroxybutane-1,2,3-tricarboxylate|Methylisocitrate|Methylisocitric acid|methylisocitrate|(2S,3R)-3-hydroxybutane-1,2,3-tricarboxylate <=> Pyruvate|Pyruvic acid|2-Oxopropanoate|2-Oxopropanoic acid|Pyroracemic acid|pyruvate + Succinate|Succinic acid|Butanedionic acid|Ethylenesuccinic acid|succinate in the unknown or cytosol or extracellular. Methylisocitrate lyase (EC 4.1.3.30), encoded by mmgF [BSU24120].
- H+|h+ + Pyruvate|Pyruvic acid|2-Oxopropanoate|2-Oxopropanoic acid|Pyroracemic acid|pyruvate + Thiamin diphosphate|Thiamine diphosphate|Thiamin pyrophosphate|TPP|ThPP|Thiaminediphosphate => 2-(alpha-Hydroxyethyl)thiamine diphosphate|2-Hydroxyethyl-ThPP + CO2|Carbon dioxide|co2 in the unknown or cytosol or extracellular. Pyruvate dehydrogenase E1 component alpha subunit (EC 1.2.4.1);Pyruvate dehydrogenase E1 component beta subunit (EC 1.2.4.1)(BSU14590);Acetolactate synthase small subunit (EC 2.2.1.6)(BSU28300);Acetolactate synthase large subunit (EC 2.2.1.6)(BSU28310);Acetolactate synthase, catabolic (EC 2.2.1.6)(BSU36010), encoded by (pdhA [BSU14580] and pdhB [BSU14590]) or (ilvH [BSU28300] and ilvB [BSU28310]) or alsS [BSU36010].
- 2-(alpha-Hydroxyethyl)thiamine diphosphate|2-Hydroxyethyl-ThPP + Lipoamide|Thioctic acid amide|lipoamide|Lipoamide-E|Enzyme N6-(lipoyl)lysine <=> S-Acetyldihydrolipoamide|6-S-Acetyldihydrolipoamide|S-acetyldihydrolipoamide|[Dihydrolipoyllysine-residue acetyltransferase] S-acetyldihydrolipoyllysine|S-Acetyldihydrolipoamide-E + Thiamin diphosphate|Thiamine diphosphate|Thiamin pyrophosphate|TPP|ThPP|Thiaminediphosphate in the unknown or cytosol or extracellular. Pyruvate dehydrogenase E1 component alpha subunit (EC 1.2.4.1);Pyruvate dehydrogenase E1 component beta subunit (EC 1.2.4.1)(BSU14590), encoded by pdhA [BSU14580] and pdhB [BSU14590].
- 2-Oxoglutarate|Oxoglutaric acid|2-Ketoglutaric acid|alpha-Ketoglutaric acid|2-oxoglutarate + H+|h+ + Thiamin diphosphate|Thiamine diphosphate|Thiamin pyrophosphate|TPP|ThPP|Thiaminediphosphate => 3-Carboxy-1-hydroxypropyl-ThPP + CO2|Carbon dioxide|co2 in the unknown or cytosol or extracellular. 2-oxoglutarate dehydrogenase E1 component (EC 1.2.4.2), encoded by odhA [BSU19370].
- 3-Carboxy-1-hydroxypropyl-ThPP + Lipoamide|Thioctic acid amide|lipoamide|Lipoamide-E|Enzyme N6-(lipoyl)lysine <=> S-Succinyldihydrolipoamide|S-Succinyldihydrolipoamide-E|[Dihydrolipoyllysine-residue succinyltransferase] S-succinyldihydrolipoyllysine + Thiamin diphosphate|Thiamine diphosphate|Thiamin pyrophosphate|TPP|ThPP|Thiaminediphosphate in the unknown or cytosol or extracellular. 2-oxoglutarate dehydrogenase E1 component (EC 1.2.4.2), encoded by odhA [BSU19370].
- CoA|Coenzyme A|CoA-SH|CoenzymeA|coA|coenzyme a + S-Succinyldihydrolipoamide|S-Succinyldihydrolipoamide-E|[Dihydrolipoyllysine-residue succinyltransferase] S-succinyldihydrolipoyllysine => Dihydrolipoamide|Dihydrothioctamide|dihydrolipoamide|Dihydrolipoamide-E|Enzyme N6-(dihydrolipoyl)lysine + Succinyl-CoA|Succinyl coenzyme A|succinyl-CoA|succinyl-coa in the unknown or cytosol or extracellular. Dihydrolipoamide succinyltransferase component (E2) of 2-oxoglutarate dehydrogenase complex (EC 2.3.1.61), encoded by odhB [BSU19360].
- Acetyl-CoA|Acetyl coenzyme A|acetyl-coA|acetyl-CoA|acetyl-coa + Dihydrolipoamide|Dihydrothioctamide|dihydrolipoamide|Dihydrolipoamide-E|Enzyme N6-(dihydrolipoyl)lysine => CoA|Coenzyme A|CoA-SH|CoenzymeA|coA|coenzyme a + S-Acetyldihydrolipoamide|6-S-Acetyldihydrolipoamide|S-acetyldihydrolipoamide|[Dihydrolipoyllysine-residue acetyltransferase] S-acetyldihydrolipoyllysine|S-Acetyldihydrolipoamide-E in the unknown or cytosol or extracellular. Dihydrolipoamide acetyltransferase component of pyruvate dehydrogenase complex (EC 2.3.1.12), encoded by pdhC [BSU14600].
- Acetyl-CoA|Acetyl coenzyme A|acetyl-coA|acetyl-CoA|acetyl-coa + H+|h+ + Orthophosphate|Phosphate|Phosphoric acid|Orthophosphoric acid|phosphate|pi <=> Acetyl phosphate|Acetylphosphate|acetyl-phosphate|acetyl phosphate|acetylphosphate + CoA|Coenzyme A|CoA-SH|CoenzymeA|coA|coenzyme a in the unknown or cytosol or extracellular. Phosphate acetyltransferase (EC 2.3.1.8), encoded by pta [BSU37660].
- Acetyl phosphate|Acetylphosphate|acetyl-phosphate|acetyl phosphate|acetylphosphate + H2O|Water|HO-|OH-|h2o => Acetate|Acetic acid|Ethanoic acid|Glacial acetic acid|acetate|ACET + 2 H+|h+ + Orthophosphate|Phosphate|Phosphoric acid|Orthophosphoric acid|phosphate|pi in the unknown or cytosol or extracellular. Acylphosphate phosphohydrolase (EC 3.6.1.7), putative, encoded by acyP [BSU07640].
- Acetate|Acetic acid|Ethanoic acid|Glacial acetic acid|acetate|ACET + ATP|Adenosine 5'-triphosphate|atp + CoA|Coenzyme A|CoA-SH|CoenzymeA|coA|coenzyme a + H+|h+ => Acetyl-CoA|Acetyl coenzyme A|acetyl-coA|acetyl-CoA|acetyl-coa + AMP|Adenosine 5'-monophosphate|Adenylic acid|Adenylate|5'-AMP|5'-Adenylic acid|5'-Adenosine monophosphate|Adenosine 5'-phosphate|amp + Pyrophosphate|Pyrophosphoric acid|Diphosphate|PPi|diphosphate|pyrophosphate in the unknown or cytosol or extracellular. Acetyl-coenzyme A synthetase (EC 6.2.1.1), encoded by ytcI [BSU29560] or acsA [BSU29680].
- Acetyl-CoA|Acetyl coenzyme A|acetyl-coA|acetyl-CoA|acetyl-coa + H2O|Water|HO-|OH-|h2o + Oxaloacetate|Oxalacetic acid|Oxaloacetic acid|2-Oxobutanedioic acid|Oxosuccinic acid|keto-Oxaloacetate|oxaloacetate => Citrate|Citric acid|2-Hydroxy-1,2,3-propanetricarboxylic acid|2-Hydroxytricarballylic acid|citrate + CoA|Coenzyme A|CoA-SH|CoenzymeA|coA|coenzyme a + H+|h+ in the unknown or cytosol or extracellular. Citrate synthase (si) (EC 2.3.3.1), encoded by citZ [BSU29140] or citA [BSU09440].
- Citrate|Citric acid|2-Hydroxy-1,2,3-propanetricarboxylic acid|2-Hydroxytricarballylic acid|citrate <=> cis-Aconitate|cis-Aconitic acid|cis-aconitate + H2O|Water|HO-|OH-|h2o in the unknown or cytosol or extracellular. 2-methylisocitrate dehydratase (EC 4.2.1.99)|Aconitate hydratase (EC 4.2.1.3), encoded by citB [BSU18000].
- Isocitrate|Isocitric acid|1-Hydroxytricarballylic acid|1-Hydroxypropane-1,2,3-tricarboxylic acid|isocitrate <=> cis-Aconitate|cis-Aconitic acid|cis-aconitate + H2O|Water|HO-|OH-|h2o in the unknown or cytosol or extracellular. 2-methylisocitrate dehydratase (EC 4.2.1.99)|Aconitate hydratase (EC 4.2.1.3), encoded by citB [BSU18000].
- ATP|Adenosine 5'-triphosphate|atp + H2O|Water|HO-|OH-|h2o + D-Ribose|D-ribose => ADP|Adenosine 5'-diphosphate|adp + H+|h+ + Orthophosphate|Phosphate|Phosphoric acid|Orthophosphoric acid|phosphate|pi + D-Ribose|D-ribose, extracellular in the unknown or cytosol or extracellular. D-ribose transport out via ABC system (EC 3.A.1.2.-), encoded by rbsD [BSU35930] and rbsA [BSU35940] and rbsC [BSU35950] and rbsB [BSU35960].
- ADP|Adenosine 5'-diphosphate|adp + Phosphoenolpyruvate|Phosphoenolpyruvic acid|PEP|phosphoenolpyruvate => ATP|Adenosine 5'-triphosphate|atp + Pyruvate|Pyruvic acid|2-Oxopropanoate|2-Oxopropanoic acid|Pyroracemic acid|pyruvate in the unknown or cytosol or extracellular. Pyruvate kinase (EC 2.7.1.40), encoded by pyk [BSU29180].
- ATP|Adenosine 5'-triphosphate|atp + H2O|Water|HO-|OH-|h2o + Pyruvate|Pyruvic acid|2-Oxopropanoate|2-Oxopropanoic acid|Pyroracemic acid|pyruvate => AMP|Adenosine 5'-monophosphate|Adenylic acid|Adenylate|5'-AMP|5'-Adenylic acid|5'-Adenosine monophosphate|Adenosine 5'-phosphate|amp + H+|h+ + Phosphoenolpyruvate|Phosphoenolpyruvic acid|PEP|phosphoenolpyruvate + Orthophosphate|Phosphate|Phosphoric acid|Orthophosphoric acid|phosphate|pi in the unknown or cytosol or extracellular. Phosphoenolpyruvate synthase (EC 2.7.9.2), encoded by yppS [BSU18830].
- H2O|Water|HO-|OH-|h2o + 3 H+|h+ + Urea-1-carboxylate|Allophanate|Allophanic acid|urea-1-carboxylate => 2 CO2|Carbon dioxide|co2 + 2 NH3|Ammonia|Ammonium|NH4+|NH4plus|nh4+ in the unknown or cytosol or extracellular. Allophanate hydrolase subunit 1 (EC 3.5.1.54)|Allophanate hydrolase subunit 2 (EC 3.5.1.54), encoded by pxpB [BSU04080].
- Carbonic acid; Dihydrogen carbonate; + H+|h+ <=> CO2|Carbon dioxide|co2 + H2O|Water|HO-|OH-|h2o in the unknown or cytosol or extracellular. Carbonic anhydrase (EC 4.2.1.1), encoded by ytiB [BSU30690] or yvdA [BSU34670].
- CoA|Coenzyme A|CoA-SH|CoenzymeA|coA|coenzyme a + 3-Oxopropanoate|Malonate semialdehyde|3-oxopropanoate + NAD+|NAD|Nicotinamide adenine dinucleotide|DPN|Diphosphopyridine nucleotide|Nadide|Nicotinamideadeninedinucleotide|nad <=> Acetyl-CoA|Acetyl coenzyme A|acetyl-coA|acetyl-CoA|acetyl-coa + CO2|Carbon dioxide|co2 + NADH|DPNH|Nicotinamide adenine dinucleotide - reduced|Nicotinamideadeninedinucleotide-reduced|nadh in the unknown or cytosol or extracellular. Methylmalonate-semialdehyde dehydrogenase [inositol] (EC 1.2.1.27), encoded by iolA [BSU39760].
- Acetate|Acetic acid|Ethanoic acid|Glacial acetic acid|acetate|ACET + Butanoyl-CoA|Butyryl-CoA|butanoyl-coa <=> Acetyl-CoA|Acetyl coenzyme A|acetyl-coA|acetyl-CoA|acetyl-coa + Butanoic acid|Butanoate|Butyrate|Butyric acid|M_Butyrate|butanoate in the unknown or cytosol or extracellular. Acetoacetyl-CoA transferase, beta subunit (EC 2.8.3.8);Acetoacetyl-CoA transferase, alpha subunit (EC 2.8.3.8)(BSU19730), encoded by yodR [BSU19720] and yodS [BSU19730].
- Acetyl-CoA|Acetyl coenzyme A|acetyl-coA|acetyl-CoA|acetyl-coa + Maltose|Malt sugar|1-alpha-D-Glucopyranosyl-4-alpha-D-glucopyranose|maltose => Acetyl-maltose + CoA|Coenzyme A|CoA-SH|CoenzymeA|coA|coenzyme a in the unknown or cytosol or extracellular. Maltose O-acetyltransferase (EC 2.3.1.79), encoded by maa [BSU40850].
- ADP|Adenosine 5'-diphosphate|adp + Orthophosphate|Phosphate|Phosphoric acid|Orthophosphoric acid|phosphate|pi + Succinyl-CoA|Succinyl coenzyme A|succinyl-CoA|succinyl-coa <=> ATP|Adenosine 5'-triphosphate|atp + CoA|Coenzyme A|CoA-SH|CoenzymeA|coA|coenzyme a + Succinate|Succinic acid|Butanedionic acid|Ethylenesuccinic acid|succinate in the unknown or cytosol or extracellular. Succinyl-CoA ligase [ADP-forming] beta chain (EC 6.2.1.5);Succinyl-CoA ligase [ADP-forming] alpha chain (EC 6.2.1.5)(BSU16100), encoded by sucC [BSU16090] and sucD [BSU16100].
- Acetate|Acetic acid|Ethanoic acid|Glacial acetic acid|acetate|ACET + ATP|Adenosine 5'-triphosphate|atp + H+|h+ => Acetyl phosphate|Acetylphosphate|acetyl-phosphate|acetyl phosphate|acetylphosphate + ADP|Adenosine 5'-diphosphate|adp in the unknown or cytosol or extracellular. Acetate kinase (EC 2.7.2.1), encoded by ackA [BSU29470].
- ATP|Adenosine 5'-triphosphate|atp + HCO3-|Bicarbonate|Hydrogencarbonate|Acid carbonate|Carbonic acid|Dihydrogen carbonate|H2CO3|carbonic acid|carbonicacid|HCO(3-)|HCO3(-) + Pyruvate|Pyruvic acid|2-Oxopropanoate|2-Oxopropanoic acid|Pyroracemic acid|pyruvate <=> ADP|Adenosine 5'-diphosphate|adp + H+|h+ + Oxaloacetate|Oxalacetic acid|Oxaloacetic acid|2-Oxobutanedioic acid|Oxosuccinic acid|keto-Oxaloacetate|oxaloacetate + Orthophosphate|Phosphate|Phosphoric acid|Orthophosphoric acid|phosphate|pi in the unknown or cytosol or extracellular. Pyruvate carboxyl transferase (EC 6.4.1.1), encoded by pycA [BSU14860].
- 3-Phospho-D-glyceroyl phosphate|1,3-Bisphospho-D-glycerate|(R)-2-Hydroxy-3-(phosphonooxy)-1-monoanhydride with phosphoric propanoic acid|3-Phospho-D-glyceroylphosphate|3-phospho-D-glyceroyl phosphate|3-phospho-d-glyceroyl-phosphate + ADP|Adenosine 5'-diphosphate|adp <=> 3-Phospho-D-glycerate|D-Glycerate 3-phosphate|3-Phospho-(R)-glycerate|3-phospho-D-glycerate|Glycerate 3-phosphate|3-Phosphoglycerate|3-Phospho-DL-glycerate|DL-Glycerate 3-phosphate|3-phosphoglycerate + ATP|Adenosine 5'-triphosphate|atp + H+|h+ in the unknown or cytosol or extracellular. Phosphoglycerate kinase (EC 2.7.2.3), encoded by pgk [BSU33930].
- 3-Phospho-D-glycerate|D-Glycerate 3-phosphate|3-Phospho-(R)-glycerate|3-phospho-D-glycerate|Glycerate 3-phosphate|3-Phosphoglycerate|3-Phospho-DL-glycerate|DL-Glycerate 3-phosphate|3-phosphoglycerate <=> 2-Phospho-D-glycerate|D-Glycerate 2-phosphate|D-Glycerate2-phosphate|2-phospho-D-glycerate in the unknown or cytosol or extracellular. 2,3-bisphosphoglycerate-independent phosphoglycerate mutase (EC 5.4.2.1);phosphoglycerate mutase(BSU10340), encoded by pgm [BSU33910].
- 2-Phospho-D-glycerate|D-Glycerate 2-phosphate|D-Glycerate2-phosphate|2-phospho-D-glycerate <=> H2O|Water|HO-|OH-|h2o + Phosphoenolpyruvate|Phosphoenolpyruvic acid|PEP|phosphoenolpyruvate in the unknown or cytosol or extracellular. Enolase (EC 4.2.1.11), encoded by eno [BSU33900].
- Chitobiose + H2O|Water|HO-|OH-|h2o <=> 2 N-Acetyl-D-glucosamine|N-Acetylchitosamine|2-Acetamido-2-deoxy-D-glucose|GlcNAc in the unknown or cytosol or extracellular. Beta-hexosaminidase (EC 3.2.1.52), encoded by nagZ [BSU01660].
- N-Acetyl-D-glucosamine|N-Acetylchitosamine|2-Acetamido-2-deoxy-D-glucose|GlcNAc + ATP|Adenosine 5'-triphosphate|atp => N-Acetyl-D-glucosamine 6-phosphate|N-acetyl-D-glucosamine 6-phosphate + ADP|Adenosine 5'-diphosphate|adp in the unknown or cytosol or extracellular. D-Mannitol:NAD+ 2-oxidoreductase, no gene assigned.
- N-Acetyl-D-glucosamine 6-phosphate|N-acetyl-D-glucosamine 6-phosphate + H2O|Water|HO-|OH-|h2o <=> Acetate|Acetic acid|Ethanoic acid|Glacial acetic acid|acetate|ACET + D-Glucosamine 6-phosphate|D-Glucosamine phosphate|D-Glucosamine6-phosphate|D-glucosamine 6-phosphate|d-glucosamine-6-phosphate in the unknown or cytosol or extracellular. N-acetylglucosamine-6-phosphate deacetylase (EC 3.5.1.25), encoded by nagA [BSU35010].
- Acetaldehyde|Ethanal|acetaldehyde|AALD + H2O|Water|HO-|OH-|h2o + NAD+|NAD|Nicotinamide adenine dinucleotide|DPN|Diphosphopyridine nucleotide|Nadide|Nicotinamideadeninedinucleotide|nad <=> Acetate|Acetic acid|Ethanoic acid|Glacial acetic acid|acetate|ACET + 2 H+|h+ + NADH|DPNH|Nicotinamide adenine dinucleotide - reduced|Nicotinamideadeninedinucleotide-reduced|nadh in the unknown or cytosol or extracellular. Aldehyde dehydrogenase (EC 1.2.1.3), encoded by vdhT [BSU07350] or ywdH [BSU37960] or dhaS [BSU19310] or aldY [BSU38830] or aldX [BSU39860].
- 2 H+|h+ + Oxygen|O2|o2|dioxygen + Orthophosphate|Phosphate|Phosphoric acid|Orthophosphoric acid|phosphate|pi + Pyruvate|Pyruvic acid|2-Oxopropanoate|2-Oxopropanoic acid|Pyroracemic acid|pyruvate => Acetyl phosphate|Acetylphosphate|acetyl-phosphate|acetyl phosphate|acetylphosphate + CO2|Carbon dioxide|co2 + H2O2|Hydrogen peroxide|Oxydol|Hydrogenperoxide|h2o2 in the unknown or cytosol or extracellular. Pyruvate oxidase [ubiquinone, cytochrome] (EC 1.2.2.2), encoded by poxB [BSU04340].
- 2-Methyl-3-oxopropanoate|3-Oxo-2-methylpropanoate|(S)-Methylmalonate semialdehyde|Methylmalonate semialdehyde|methylmalonate-semialdehyde + CoA|Coenzyme A|CoA-SH|CoenzymeA|coA|coenzyme a + NAD+|NAD|Nicotinamide adenine dinucleotide|DPN|Diphosphopyridine nucleotide|Nadide|Nicotinamideadeninedinucleotide|nad <=> CO2|Carbon dioxide|co2 + NADH|DPNH|Nicotinamide adenine dinucleotide - reduced|Nicotinamideadeninedinucleotide-reduced|nadh + Propanoyl-CoA|Propionyl-CoA|Propionyl coenzyme A|propionyl-CoA|propionyl-coa in the unknown or cytosol or extracellular. Methylmalonate-semialdehyde dehydrogenase [inositol] (EC 1.2.1.27), encoded by iolA [BSU39760].
- Carbamate|Carbamic acid|Aminoformic acid + 2 H+|h+ <=> CO2|Carbon dioxide|co2 + NH3|Ammonia|Ammonium|NH4+|NH4plus|nh4+ in the unknown or cytosol or extracellular. carbamate hydro-lyase, no gene assigned.
- L-Alanine|L-2-Aminopropionic acid|L-alpha-Alanine|L-alanine|ALA|l-alanine + H2O|Water|HO-|OH-|h2o + NAD+|NAD|Nicotinamide adenine dinucleotide|DPN|Diphosphopyridine nucleotide|Nadide|Nicotinamideadeninedinucleotide|nad <=> H+|h+ + NADH|DPNH|Nicotinamide adenine dinucleotide - reduced|Nicotinamideadeninedinucleotide-reduced|nadh + NH3|Ammonia|Ammonium|NH4+|NH4plus|nh4+ + Pyruvate|Pyruvic acid|2-Oxopropanoate|2-Oxopropanoic acid|Pyroracemic acid|pyruvate in the unknown or cytosol or extracellular. Alanine dehydrogenase (EC 1.4.1.1), encoded by ald [BSU31930].
- H+|h+ + Oxalosuccinate|Oxalosuccinic acid => 2-Oxoglutarate|Oxoglutaric acid|2-Ketoglutaric acid|alpha-Ketoglutaric acid|2-oxoglutarate + CO2|Carbon dioxide|co2 in the unknown or cytosol or extracellular. Isocitrate dehydrogenase [NADP] (EC 1.1.1.42), encoded by icd [BSU29130].
- H2O|Water|HO-|OH-|h2o + 2 NAD+|NAD|Nicotinamide adenine dinucleotide|DPN|Diphosphopyridine nucleotide|Nadide|Nicotinamideadeninedinucleotide|nad + UDP-glucose|UDPglucose|UDP-D-glucose|Uridine diphosphate glucose|UDP-alpha-D-glucose|udp-d-glucose <=> 3 H+|h+ + 2 NADH|DPNH|Nicotinamide adenine dinucleotide - reduced|Nicotinamideadeninedinucleotide-reduced|nadh + UDP-glucuronate|UDPglucuronate|UDP-D-glucuronate|UDP-alpha-D-glucuronate|udp-d-glucuronate in the unknown or cytosol or extracellular. UDP-glucose dehydrogenase (EC 1.1.1.22), encoded by tuaD [BSU35580] or ytcA [BSU30860] or uglF [BSU36230].
- ATP|Adenosine 5'-triphosphate|atp + H+|h+ + Oxaloacetate|Oxalacetic acid|Oxaloacetic acid|2-Oxobutanedioic acid|Oxosuccinic acid|keto-Oxaloacetate|oxaloacetate => ADP|Adenosine 5'-diphosphate|adp + CO2|Carbon dioxide|co2 + Phosphoenolpyruvate|Phosphoenolpyruvic acid|PEP|phosphoenolpyruvate in the unknown or cytosol or extracellular. Phosphoenolpyruvate carboxykinase [ATP] (EC 4.1.1.49), encoded by pckA [BSU30560].
- ADP-glucose|Adenosine diphosphoglucose|ADPglucose + glycogen(n-1)|glycogenminusone <=> ADP|Adenosine 5'-diphosphate|adp + Glycogen|glycogen in the unknown or cytosol or extracellular. Glycogen synthase, ADP-glucose transglucosylase (EC 2.4.1.21), encoded by glgA [BSU30950].
- Glycogen|glycogen + H+|h+ + Orthophosphate|Phosphate|Phosphoric acid|Orthophosphoric acid|phosphate|pi <=> D-Glucose 1-phosphate|alpha-D-Glucose 1-phosphate|Cori ester|D-Glucose alpha-1-phosphate|alpha-D-Glucose-1-phosphate|D-Glucose1-phosphate|alpha-D-glucose-1-phosphate|D-glucose-1-phosphate|D-glucose 1-phosphate + glycogen(n-1)|glycogenminusone in the unknown or cytosol or extracellular. Glycogen phosphorylase (EC 2.4.1.1), encoded by glgP [BSU30940].
- D-Glucose 1-phosphate|alpha-D-Glucose 1-phosphate|Cori ester|D-Glucose alpha-1-phosphate|alpha-D-Glucose-1-phosphate|D-Glucose1-phosphate|alpha-D-glucose-1-phosphate|D-glucose-1-phosphate|D-glucose 1-phosphate + UTP|Uridine 5'-triphosphate|Uridine triphosphate|utp <=> Pyrophosphate|Pyrophosphoric acid|Diphosphate|PPi|diphosphate|pyrophosphate + UDP-glucose|UDPglucose|UDP-D-glucose|Uridine diphosphate glucose|UDP-alpha-D-glucose|udp-d-glucose in the unknown or cytosol or extracellular. UTP--glucose-1-phosphate uridylyltransferase (EC 2.7.7.9), encoded by yngB [BSU18180] or ytdA [BSU30850] or gtaB [BSU35670].
- alpha-D-Galactose 1-phosphate|alpha-D-Galactopyranose 1-phosphate|alpha-D-Galactose1-phosphate|alpha-D-galactose-1-phosphate|alpha-D-galactose 1-phosphate + UTP|Uridine 5'-triphosphate|Uridine triphosphate|utp <=> Pyrophosphate|Pyrophosphoric acid|Diphosphate|PPi|diphosphate|pyrophosphate + UDP-D-galactose|UDP-galactose|UDP-D-galactopyranose|UDPgalactose|udp-galactose in the unknown or cytosol or extracellular. Galactose-1-phosphate uridylyltransferase (EC 2.7.7.10), encoded by galT [BSU38190].
- CTP|Cytidine 5'-triphosphate|Cytidine triphosphate|ctp + D-Glucose 1-phosphate|alpha-D-Glucose 1-phosphate|Cori ester|D-Glucose alpha-1-phosphate|alpha-D-Glucose-1-phosphate|D-Glucose1-phosphate|alpha-D-glucose-1-phosphate|D-glucose-1-phosphate|D-glucose 1-phosphate <=> CDP-glucose|CDP-D-Glucose + Pyrophosphate|Pyrophosphoric acid|Diphosphate|PPi|diphosphate|pyrophosphate in the unknown or cytosol or extracellular. Glucose-1-phosphate cytidylyltransferase (EC 2.7.7.33), encoded by spmH [BSU07270].
- CDP-glucose|CDP-D-Glucose => CDP-4-dehydro-6-deoxy-D-glucose + H2O|Water|HO-|OH-|h2o in the unknown or cytosol or extracellular. Similar to CDP-glucose 4,6-dehydratase (EC 4.2.1.45), encoded by spmG [BSU07280].
- H2O|Water|HO-|OH-|h2o + Maltose|Malt sugar|1-alpha-D-Glucopyranosyl-4-alpha-D-glucopyranose|maltose <=> 2 D-Glucose|Grape sugar|alpha-D-Glucose|Dextrose|alpha-D-glucose|D-glucose|Glucose|glucose in the unknown or cytosol or extracellular. Alpha-glucosidase (EC 3.2.1.20), encoded by yugT [BSU31290].
- H2O|Water|HO-|OH-|h2o + Sucrose|Cane sugar|Saccharose|1-alpha-D-Glucopyranosyl-2-beta-D-fructofuranoside|sucrose|SUCR <=> D-Glucose|Grape sugar|alpha-D-Glucose|Dextrose|alpha-D-glucose|D-glucose|Glucose|glucose + D-Fructose|Levulose|Fruit sugar|D-arabino-Hexulose|beta-D-Fructose|beta-Fruit sugar|beta-D-arabino-Hexulose|beta-Levulose|Fructose|arabino-Hexulose|D-fructose|fructose in the unknown or cytosol or extracellular. Alpha-glucosidase (EC 3.2.1.20), encoded by yugT [BSU31290].
- H2O|Water|HO-|OH-|h2o + alpha,alpha'-Trehalose 6-phosphate|Trehalose 6-phosphate|trehalose 6-phosphate|D-trehalose-6-phosphate <=> D-Glucose|Grape sugar|alpha-D-Glucose|Dextrose|alpha-D-glucose|D-glucose|Glucose|glucose + D-Glucose 6-phosphate in the unknown or cytosol or extracellular. Trehalose-6-phosphate hydrolase (EC 3.2.1.93), encoded by treA [BSU07810].
- H2O|Water|HO-|OH-|h2o + Maltose 6'-phosphate|D-maltose-6-phosphate|Maltose 6-phosphate|maltose-6-phosphate|maltose 6-phosphate <=> D-Glucose|Grape sugar|alpha-D-Glucose|Dextrose|alpha-D-glucose|D-glucose|Glucose|glucose + D-Glucose 6-phosphate in the unknown or cytosol or extracellular. Maltose-6'-phosphate glucosidase (EC 3.2.1.122), encoded by malA [BSU08180].
- 6-Phospho-beta-D-glucosyl-(1,4)-D-glucose|cellobiose-6-phoshate|6-phospho-beta-D-glucoside-(1,4)-D-glucose|cellobiose 6-phoshate + H2O|Water|HO-|OH-|h2o <=> D-Glucose|Grape sugar|alpha-D-Glucose|Dextrose|alpha-D-glucose|D-glucose|Glucose|glucose + D-Glucose 6-phosphate in the unknown or cytosol or extracellular. 6-phospho-beta-glucosidase (EC 3.2.1.86), encoded by licH [BSU38560] or bglA [BSU40110].
- D-Glucose|Grape sugar|alpha-D-Glucose|Dextrose|alpha-D-glucose|D-glucose|Glucose|glucose <=> D-Fructose|Levulose|Fruit sugar|D-arabino-Hexulose|beta-D-Fructose|beta-Fruit sugar|beta-D-arabino-Hexulose|beta-Levulose|Fructose|arabino-Hexulose|D-fructose|fructose in the unknown or cytosol or extracellular. Xylose isomerase (EC 5.3.1.5), encoded by xylA [BSU17600].
- ATP|Adenosine 5'-triphosphate|atp + D-Fructose|Levulose|Fruit sugar|D-arabino-Hexulose|beta-D-Fructose|beta-Fruit sugar|beta-D-arabino-Hexulose|beta-Levulose|Fructose|arabino-Hexulose|D-fructose|fructose => ADP|Adenosine 5'-diphosphate|adp + D-Fructose6-phosphate in the unknown or cytosol or extracellular. Fructokinase (EC 2.7.1.4), encoded by gmuE [BSU05860] or ydjE [BSU06170].
- D-Fructose6-phosphate + L-Glutamine|L-2-Aminoglutaramic acid|L-glutamine|l-glutamine <=> D-Glucosamine 6-phosphate|D-Glucosamine phosphate|D-Glucosamine6-phosphate|D-glucosamine 6-phosphate|d-glucosamine-6-phosphate + L-Glutamate|L-Glutamic acid|L-Glutaminic acid|L-glutamate|GLU|Glutamate|l-glutamate|Glutaminic acid|2-Aminoglutaric acid|glutamate|DL-Glutamate|DL-Glutaminic acid in the unknown or cytosol or extracellular. Glucosamine--fructose-6-phosphate aminotransferase [isomerizing] (EC 2.6.1.16);glucosamine--fructose-6-phosphate aminotransferase (isomerizing)(BSU01900), encoded by glmS [BSU01780].
- D-Glucosamine 6-phosphate|D-Glucosamine phosphate|D-Glucosamine6-phosphate|D-glucosamine 6-phosphate|d-glucosamine-6-phosphate + H2O|Water|HO-|OH-|h2o => D-Fructose6-phosphate + NH3|Ammonia|Ammonium|NH4+|NH4plus|nh4+ in the unknown or cytosol or extracellular. Glucosamine-6-phosphate deaminase (EC 3.5.99.6), encoded by gamA [BSU02360] or nagBA [BSU35020].
- D-Fructose6-phosphate + (2R)-2-Hydroxy-3-(phosphonooxy)-propanal|D-Glyceraldehyde 3-phosphate|Glyceraldehyde 3-phosphate|Glyceraldehyde3-phosphate|D-glyceraldehyde-3-phosphate|D-glyceraldehyde 3-phosphate|Glyceraldehyde-3-phosphate|glyceraldehyde-3-phosphate <=> D-Erythrose 4-phosphate|D-Erythrose4-phosphate|D-erythrose 4-phosphate + D-Xylulose 5-phosphate|D-Xylulose5-phosphate|D-xylulose 5-phosphate|D-xylulose-5-phosphate in the unknown or cytosol or extracellular. Transketolase (EC 2.2.1.1), encoded by tktA [BSU17890].
- D-Ribulose 5-phosphate|D-Ribulose5-phosphate|D-ribulose 5-phosphate <=> D-Xylulose 5-phosphate|D-Xylulose5-phosphate|D-xylulose 5-phosphate|D-xylulose-5-phosphate in the unknown or cytosol or extracellular. Ribulose-phosphate 3-epimerase (EC 5.1.3.1), encoded by rpe [BSU15790].
- (2R)-2-Hydroxy-3-(phosphonooxy)-propanal|D-Glyceraldehyde 3-phosphate|Glyceraldehyde 3-phosphate|Glyceraldehyde3-phosphate|D-glyceraldehyde-3-phosphate|D-glyceraldehyde 3-phosphate|Glyceraldehyde-3-phosphate|glyceraldehyde-3-phosphate + Sedoheptulose 7-phosphate|altro-Heptulose 7-phosphate|D-Sedoheptulose 7-phosphate|D-altro-Heptulose 7-phosphate|Sedoheptulose7-phosphate|sedoheptulose 7-phosphate|sedoheptulose-7-phosphate <=> D-Ribose 5-phosphate|Ribose 5-phosphate|alpha-D-Ribose 5-phosphate|alpha-D-Ribose5-phosphate|D-ribose-5-phosphate|D-ribose 5-phosphate|ribose-5-phosphate + D-Xylulose 5-phosphate|D-Xylulose5-phosphate|D-xylulose 5-phosphate|D-xylulose-5-phosphate in the unknown or cytosol or extracellular. Transketolase (EC 2.2.1.1), encoded by tktA [BSU17890].
- ATP|Adenosine 5'-triphosphate|atp + D-Ribose 5-phosphate|Ribose 5-phosphate|alpha-D-Ribose 5-phosphate|alpha-D-Ribose5-phosphate|D-ribose-5-phosphate|D-ribose 5-phosphate|ribose-5-phosphate => AMP|Adenosine 5'-monophosphate|Adenylic acid|Adenylate|5'-AMP|5'-Adenylic acid|5'-Adenosine monophosphate|Adenosine 5'-phosphate|amp + 5-Phospho-alpha-D-ribose 1-diphosphate|5-Phosphoribosyl diphosphate|5-Phosphoribosyl 1-pyrophosphate|PRPP|5-Phospho-alpha-D-ribose1-diphosphate|5-phosphoribosyl-1-pyrophosphate|5-phospho-alpha-D-ribose 1-diphosphate|prpp in the unknown or cytosol or extracellular. Ribose-phosphate pyrophosphokinase, encoded by prs [BSU00510].
- D-Ribulose 5-phosphate|D-Ribulose5-phosphate|D-ribulose 5-phosphate <=> D-Ribose 5-phosphate|Ribose 5-phosphate|alpha-D-Ribose 5-phosphate|alpha-D-Ribose5-phosphate|D-ribose-5-phosphate|D-ribose 5-phosphate|ribose-5-phosphate in the unknown or cytosol or extracellular. Ribose 5-phosphate isomerase B (EC 5.3.1.6), encoded by rpiB [BSU36920].
- alpha-D-Ribose 1-phosphate|Ribose 1-phosphate|D-Ribose 1-phosphate|alpha-D-Ribose1-phosphate|D-ribose-1-phosphate|D-ribose 1-phosphate <=> D-Ribose 5-phosphate|Ribose 5-phosphate|alpha-D-Ribose 5-phosphate|alpha-D-Ribose5-phosphate|D-ribose-5-phosphate|D-ribose 5-phosphate|ribose-5-phosphate in the unknown or cytosol or extracellular. Phosphopentomutase (EC 5.4.2.7), encoded by deoB [BSU23500].
- L-Ribulose 5-phosphate|L-ribulose-5-phosphate <=> D-Xylulose 5-phosphate|D-Xylulose5-phosphate|D-xylulose 5-phosphate|D-xylulose-5-phosphate in the unknown or cytosol or extracellular. L-ribulose-5-phosphate 4-epimerase (EC 5.1.3.4), encoded by araD [BSU28780].
- D-Mannitol 1-phosphate|D-mannitol-1-phosphate|D-mannitol 1-phosphate + NAD+|NAD|Nicotinamide adenine dinucleotide|DPN|Diphosphopyridine nucleotide|Nadide|Nicotinamideadeninedinucleotide|nad <=> D-Fructose6-phosphate + H+|h+ + NADH|DPNH|Nicotinamide adenine dinucleotide - reduced|Nicotinamideadeninedinucleotide-reduced|nadh in the unknown or cytosol or extracellular. Mannitol-1-phosphate 5-dehydrogenase (EC 1.1.1.17), encoded by mtlD [BSU03990].
- D-Glucose 6-phosphate|Glucose 6-phosphate|Robison ester|alpha-D-Glucose 6-phosphate|D-Glucose6-phosphate|alpha-D-glucose-6-phosphate|D-glucose-6-phosphate|D-glucose 6-phosphate|glucose-6-phosphate <=> D-Fructose6-phosphate in the unknown or cytosol or extracellular. Glucose-6-phosphate isomerase (EC 5.3.1.9), encoded by pgi [BSU31350].
- ATP|Adenosine 5'-triphosphate|atp + D-Fructose6-phosphate => ADP|Adenosine 5'-diphosphate|adp + D-Fructose 1,6-bisphosphate|beta-D-Fructose 1,6-bisphosphate|D-fructose-1,6-bisphosphate|D-fructose 1,6-bisphosphate|D-Fructose1-6-bisphosphate in the unknown or cytosol or extracellular. 6-phosphofructokinase (EC 2.7.1.11), encoded by pfkA [BSU29190].
- D-Fructose 1,6-bisphosphate|beta-D-Fructose 1,6-bisphosphate|D-fructose-1,6-bisphosphate|D-fructose 1,6-bisphosphate|D-Fructose1-6-bisphosphate <=> Glycerone phosphate|Dihydroxyacetone phosphate|Dihydroxyacetonephosphate|glycerone-phosphate|glycerone phosphate|dihydroxy-acetone-phosphate + (2R)-2-Hydroxy-3-(phosphonooxy)-propanal|D-Glyceraldehyde 3-phosphate|Glyceraldehyde 3-phosphate|Glyceraldehyde3-phosphate|D-glyceraldehyde-3-phosphate|D-glyceraldehyde 3-phosphate|Glyceraldehyde-3-phosphate|glyceraldehyde-3-phosphate in the unknown or cytosol or extracellular. Fructose-bisphosphate aldolase class II (EC 4.1.2.13), encoded by fbaA [BSU37120].
- Glycerone phosphate|Dihydroxyacetone phosphate|Dihydroxyacetonephosphate|glycerone-phosphate|glycerone phosphate|dihydroxy-acetone-phosphate + H+|h+ + NADH|DPNH|Nicotinamide adenine dinucleotide - reduced|Nicotinamideadeninedinucleotide-reduced|nadh <=> sn-Glycerol 3-phosphate|Glycerophosphoric acid|sn-Gro-1-P|Glycerol-3-phosphate|Glycerol 3-phosphate|Glycerol3-phosphate|glycerol-3-phosphate|glycerol 3-phosphate|GLYC-3-P|D-Glycerol 1-phosphate|Glycerol 1-phosphate|sn-Glycerol 1-phosphate|L-Glycerol 1-phosphate + NAD+|NAD|Nicotinamide adenine dinucleotide|DPN|Diphosphopyridine nucleotide|Nadide|Nicotinamideadeninedinucleotide|nad in the unknown or cytosol or extracellular. Glycerol-3-phosphate dehydrogenase [NAD(P)+] (EC 1.1.1.94), encoded by gpsA [BSU22830].
- sn-glycero-3-Phosphocholine|Glycerophosphocholine|sn-Glycero-3-phosphocholine + H2O|Water|HO-|OH-|h2o <=> Choline|Bilineurine|choline + sn-Glycerol 3-phosphate|Glycerophosphoric acid|sn-Gro-1-P|Glycerol-3-phosphate|Glycerol 3-phosphate|Glycerol3-phosphate|glycerol-3-phosphate|glycerol 3-phosphate|GLYC-3-P|D-Glycerol 1-phosphate|Glycerol 1-phosphate|sn-Glycerol 1-phosphate|L-Glycerol 1-phosphate in the unknown or cytosol or extracellular. Glycerophosphoryl diester phosphodiesterase, periplasmic (EC 3.1.4.46);Glycerophosphoryl diester phosphodiesterase (EC 3.1.4.46)(BSU09620);Glycerophosphoryl diester phosphodiesterase family protein(BSU24180), encoded by yhdW [BSU09620] or glpQA [BSU02130] or glpQ [BSU24180].
- sn-glycero-3-Phosphoethanolamine|Glycerophosphoethanolamine|sn-Glycero-3-phosphoethanolamine + H2O|Water|HO-|OH-|h2o <=> Ethanolamine|Aminoethanol|2-Hydroxyethylamine|ethanol-amine + sn-Glycerol 3-phosphate|Glycerophosphoric acid|sn-Gro-1-P|Glycerol-3-phosphate|Glycerol 3-phosphate|Glycerol3-phosphate|glycerol-3-phosphate|glycerol 3-phosphate|GLYC-3-P|D-Glycerol 1-phosphate|Glycerol 1-phosphate|sn-Glycerol 1-phosphate|L-Glycerol 1-phosphate in the unknown or cytosol or extracellular. Glycerophosphoryl diester phosphodiesterase, periplasmic (EC 3.1.4.46);Glycerophosphoryl diester phosphodiesterase (EC 3.1.4.46)(BSU09620);Glycerophosphoryl diester phosphodiesterase family protein(BSU24180), encoded by yhdW [BSU09620] or glpQA [BSU02130] or glpQ [BSU24180].
- Ethanolamine|Aminoethanol|2-Hydroxyethylamine|ethanol-amine => Acetaldehyde|Ethanal|acetaldehyde|AALD + NH3|Ammonia|Ammonium|NH4+|NH4plus|nh4+ in the unknown or cytosol or extracellular. Ethanolamine ammonia-lyase, no gene assigned.
- (S)-Lactate|L-Lactate|L-Lactic acid|(S)-lactate|LCTT <=> Acetaldehyde|Ethanal|acetaldehyde|AALD + Formate|Methanoic acid|Formic acid|formate|FORM in the unknown or cytosol or extracellular. (S)-Lactate acetaldehyde-lyase, no gene assigned.
- Ethanol|Ethyl alcohol|Methylcarbinol|Dehydrated ethanol|ethanol|ETOH + NAD+|NAD|Nicotinamide adenine dinucleotide|DPN|Diphosphopyridine nucleotide|Nadide|Nicotinamideadeninedinucleotide|nad <=> Acetaldehyde|Ethanal|acetaldehyde|AALD + H+|h+ + NADH|DPNH|Nicotinamide adenine dinucleotide - reduced|Nicotinamideadeninedinucleotide-reduced|nadh in the unknown or cytosol or extracellular. Alcohol dehydrogenase (EC 1.1.1.1);alcohol dehydrogenase(BSU26970), encoded by yogA [BSU18430] or adhB [BSU26970] or yhfP [BSU10320] or adhA [BSU27010].
- 2-Deoxy-D-ribose 5-phosphate|2-Deoxy-D-ribose5-phosphate|2-deoxy-D-ribose 5-phosphate|deoxyribose-5-phosphate <=> Acetaldehyde|Ethanal|acetaldehyde|AALD + (2R)-2-Hydroxy-3-(phosphonooxy)-propanal|D-Glyceraldehyde 3-phosphate|Glyceraldehyde 3-phosphate|Glyceraldehyde3-phosphate|D-glyceraldehyde-3-phosphate|D-glyceraldehyde 3-phosphate|Glyceraldehyde-3-phosphate|glyceraldehyde-3-phosphate in the unknown or cytosol or extracellular. Deoxyribose-phosphate aldolase (EC 4.1.2.4), encoded by deoC [BSU39420].
- Glycerone phosphate|Dihydroxyacetone phosphate|Dihydroxyacetonephosphate|glycerone-phosphate|glycerone phosphate|dihydroxy-acetone-phosphate <=> (2R)-2-Hydroxy-3-(phosphonooxy)-propanal|D-Glyceraldehyde 3-phosphate|Glyceraldehyde 3-phosphate|Glyceraldehyde3-phosphate|D-glyceraldehyde-3-phosphate|D-glyceraldehyde 3-phosphate|Glyceraldehyde-3-phosphate|glyceraldehyde-3-phosphate in the unknown or cytosol or extracellular. Triosephosphate isomerase (EC 5.3.1.1);Glyceraldehyde-3-phosphate ketol-isomerase (EC 5.3.1.1)(BSU39690), encoded by tpiA [BSU33920] or iolH [BSU39690].
- (2R)-2-Hydroxy-3-(phosphonooxy)-propanal|D-Glyceraldehyde 3-phosphate|Glyceraldehyde 3-phosphate|Glyceraldehyde3-phosphate|D-glyceraldehyde-3-phosphate|D-glyceraldehyde 3-phosphate|Glyceraldehyde-3-phosphate|glyceraldehyde-3-phosphate + NAD+|NAD|Nicotinamide adenine dinucleotide|DPN|Diphosphopyridine nucleotide|Nadide|Nicotinamideadeninedinucleotide|nad + Orthophosphate|Phosphate|Phosphoric acid|Orthophosphoric acid|phosphate|pi <=> 3-Phospho-D-glyceroyl phosphate|1,3-Bisphospho-D-glycerate|(R)-2-Hydroxy-3-(phosphonooxy)-1-monoanhydride with phosphoric propanoic acid|3-Phospho-D-glyceroylphosphate|3-phospho-D-glyceroyl phosphate|3-phospho-d-glyceroyl-phosphate + H+|h+ + NADH|DPNH|Nicotinamide adenine dinucleotide - reduced|Nicotinamideadeninedinucleotide-reduced|nadh in the unknown or cytosol or extracellular. NAD-dependent glyceraldehyde-3-phosphate dehydrogenase (EC 1.2.1.12), encoded by gapA [BSU33940].
- 3-Phospho-D-glyceroyl phosphate|1,3-Bisphospho-D-glycerate|(R)-2-Hydroxy-3-(phosphonooxy)-1-monoanhydride with phosphoric propanoic acid|3-Phospho-D-glyceroylphosphate|3-phospho-D-glyceroyl phosphate|3-phospho-d-glyceroyl-phosphate + NADPH|TPNH|Nicotinamide adenine dinucleotide phosphate - reduced|Nicotinamideadeninedinucleotidephosphate-reduced|nadph => (2R)-2-Hydroxy-3-(phosphonooxy)-propanal|D-Glyceraldehyde 3-phosphate|Glyceraldehyde 3-phosphate|Glyceraldehyde3-phosphate|D-glyceraldehyde-3-phosphate|D-glyceraldehyde 3-phosphate|Glyceraldehyde-3-phosphate|glyceraldehyde-3-phosphate + NADP+|NADP|Nicotinamide adenine dinucleotide phosphate|beta-Nicotinamide adenine dinucleotide phosphate|TPN|Triphosphopyridine nucleotide|Nicotinamide adenine dinucleotide phosphate -|Nicotinamideadeninedinucleotidephosphate|nadp + Orthophosphate|Phosphate|Phosphoric acid|Orthophosphoric acid|phosphate|pi in the unknown or cytosol or extracellular. NADPh-dependent glyceraldehyde-3-phosphate dehydrogenase (EC 1.2.1.13), encoded by gapB [BSU29020].
- (S)-Malate|L-Malate|L-Apple acid|L-Malic acid|L-2-Hydroxybutanedioic acid|(S)-malate|MALA|Malate|Malic acid|2-Hydroxybutanedioic acid|malate + NADP+|NADP|Nicotinamide adenine dinucleotide phosphate|beta-Nicotinamide adenine dinucleotide phosphate|TPN|Triphosphopyridine nucleotide|Nicotinamide adenine dinucleotide phosphate -|Nicotinamideadeninedinucleotidephosphate|nadp => CO2|Carbon dioxide|co2 + NADPH|TPNH|Nicotinamide adenine dinucleotide phosphate - reduced|Nicotinamideadeninedinucleotidephosphate-reduced|nadph + Pyruvate|Pyruvic acid|2-Oxopropanoate|2-Oxopropanoic acid|Pyroracemic acid|pyruvate in the unknown or cytosol or extracellular. NADP-dependent malic enzyme (EC 1.1.1.40), encoded by maeB [BSU29220].